KBase model GCF_001314305.1: Methane metabolism
Organism: Stenotrophomonas acidaminiphila
3 reactions and 3 genes.
The model file names no subsystems; reactions are grouped by the subsystem or pathway that their identifiers have in BiGG, VMH, KEGG or MetaCyc, so a group may be only a fragment of its pathway.

1. ATP:D-fructose-6-phosphate 1-phosphotransferase (rxn00545_c0), EC 2.7.1.11
   ATP + D-fructose-6-phosphate ⇌ ADP + H+ + D-fructose-1,6-bisphosphate  (cytosol)
   Genes: AOT14_RS14030
   KEGG R00756

2. D-Fructose-1,6-bisphosphate 1-phosphohydrolase (rxn00549_c0), EC 3.1.3.11
   H2O + D-fructose-1,6-bisphosphate → Phosphate + D-fructose-6-phosphate  (cytosol)
   Genes: AOT14_RS00080
   KEGG R00762

3. D-fructose-1,6-bisphosphate D-glyceraldehyde-3-phosphate-lyase (glycerone-phosphate-forming) (rxn00786_c0), EC 4.1.2.13
   D-fructose-1,6-bisphosphate ⇌ Glycerone-phosphate + Glyceraldehyde3-phosphate  (cytosol)
   Genes: AOT14_RS13655
   KEGG R01068